Lipid & Cell Wall Metabolism in an organism or community that the file does not name
Subsystem of BmicrotiRI (maureencarey/paradigm), a genome-scale metabolic model of an organism or community that the file does not name. It holds 4 reactions and 2 genes.
The model file names no subsystems; reactions are grouped by the subsystem or pathway that their identifiers have in BiGG, VMH, KEGG or MetaCyc, so a group may be only a fragment of its pathway.

1. CDP-Diacylglycerol synthetase (Saureus)
   CTP + H+ + 0.02 Phosphatidate (Saureus) → 0.02 CDPdiacylglycerol (Saureus) + Diphosphate  (cytoplasm)
   Genes: BMR1_01G03300-t32_1-p1

2. DMATT2
   Isopentenyl diphosphate + Methyl-3-hydroxyl diphosphate → 3-hydroxy-geranyl diphsophate + Diphosphate  (cytoplasm)
   Genes: BMR1_01G01090-t32_1-p1

3. GRTT2
   3-hydroxy-geranyl diphsophate + Isopentenyl diphosphate → 3-hydroxy-farnesyl diphosphate + Diphosphate  (cytoplasm)
   Genes: BMR1_01G01090-t32_1-p1

4. FRTT2
   3-hydroxy-farnesyl diphosphate + Isopentenyl diphosphate → 3-hydroxy-geranylgeranyl diphosphate + Diphosphate  (cytoplasm)
   Genes: BMR1_01G01090-t32_1-p1

Genes: BMR1_01G01090-t32_1-p1, BMR1_01G03300-t32_1-p1